Nitrogen metabolism in Marinitoga piezophila (strain DSM 14283 / JCM 11233 / KA3)
Subsystem of Path2Models BMID000000142027, a genome-scale metabolic model of Marinitoga piezophila (strain DSM 14283 / JCM 11233 / KA3). It holds 7 reactions and 12 genes.
The model assigns no subsystems; reactions are grouped by the KEGG pathway of their KEGG reaction, so a group may be only a fragment of its pathway. Arrows are two-way because the pipeline did not curate directions.

reaction | equation | compartment | EC | gene rule | PMID
MNXR32767_i: L-Glutamate:ammonia ligase (ADP-forming) | H(+) + L-glutamine zwitterion + ADP + phosphate ⇌ NH4(+) + ATP + L-glutamate | intracellular | 6.3.1.2 | Marpi_1758 or Marpi_1879 or MetaCyc_GI5V_1757_MONOMER or MetaCyc_GI5V_1878_MONOMER | -
MNXR31609_i: L-Glutamate:NADP+ oxidoreductase (transaminating) | H(+) + 2-oxoglutarate + L-glutamine zwitterion + NADPH ⇌ NADP(+) + 2 L-glutamate | intracellular | 1.4.1.13 | Marpi_0625 or Marpi_0035 or Marpi_1350 or Marpi_1929 or Marpi_1251 or Marpi_1259 | -
MNXR31608_i: L-glutamate:NAD+ oxidoreductase (transaminating) | H(+) + NADH(2-) + 2-oxoglutarate + L-glutamine zwitterion ⇌ NAD(+) + 2 L-glutamate | intracellular | 1.4.1.14 | Marpi_0625 or Marpi_0035 or Marpi_1350 or Marpi_1929 or Marpi_1251 or Marpi_1259 | -
MNXR32818_i: L-glutamate:NAD+ oxidoreductase (deaminating) | H2O + NAD(+) + L-glutamate ⇌ H(+) + NADH(2-) + NH4(+) + 2-oxoglutarate | intracellular | 1.4.1.2, 1.4.1.3, 1.4.1.4 | Marpi_1350 or Marpi_0035 or Marpi_0625 or Marpi_1929 | -
MNXR33333_i: L-Glutamate:NADP+ oxidoreductase (deaminating) | H2O + NADP(+) + L-glutamate ⇌ H(+) + NH4(+) + 2-oxoglutarate + NADPH | intracellular | 1.4.1.13, 1.4.1.2, 1.4.1.3, 1.4.1.4 | Marpi_1350 or Marpi_0035 or Marpi_0625 or Marpi_1929 or MetaCyc_GI5V_1350_MONOMER | -
MNXR6370_i: Carbon-dioxide:ammonia ligase (ADP-forming,carbamate-phosphorylating) | 3 H(+) + carbamoyl phosphate(2-) + 2 ADP + phosphate ⇌ CO(2) + NH4(+) + H2O + 2 ATP | intracellular | 6.3.4.16 | Marpi_0678 | -
MNXR5992_i: ATP:carbamate phosphotransferase | ATP + carbamate ⇌ carbamoyl phosphate(2-) + ADP | intracellular | 2.7.2.2, 6.3.4.16 | Marpi_0678 | -